One subsystem of Published model iNJ661, a genome-scale metabolic model of Mycobacterium tuberculosis H37Rv: 19 reactions and 47 genes.
The model file names no subsystems; reactions are grouped by the subsystem or pathway that their identifiers have in BiGG, VMH, KEGG or MetaCyc, so a group may be only a fragment of its pathway.

reaction | equation | compartment | EC | gene rule | PMID
ATP synthase (four protons for one ATP) | ADP [cytosol] + 4 H+ [extraorganism] + Phosphate [cytosol] <=> ATP [cytosol] + H2O [cytosol] + 3 H+ [cytosol] | several | 3.6.3.14 | atpF [Rv1306] and atpG [Rv1309] and atpB [Rv1304] and atpH [Rv1307] and atpE [Rv1305] and atpD [Rv1310] and atpC [Rv1311] and atpA [Rv1308] | -
cytochrome oxidase bd (ubiquinol-8: 2 protons) | 2 H+ [cytosol] + 0.5 O2 [cytosol] + Ubiquinol-8 [cytosol] => H2O [cytosol] + 2 H+ [extraorganism] + Ubiquinone-8 [cytosol] | several | - | cydD [Rv1621c] and cydB [Rv1622c] and cydC [Rv1620c] and cydA [Rv1623c] | -
L-Lactate dehydrogenase (ubiquinone) | L-Lactate + Ubiquinone-8 => Pyruvate + Ubiquinol-8 | cytosol | 1.1.2.3 | lldD2 [Rv1872c] | -
menadione synthase | 1,4-Dihydroxy-2-naphthoate + 3 H+ + 2 NADPH => 2 H2O + menadione + 2 NADP+ | cytosol | - | - | -
menadione synthase | 1,4-Dihydroxy-2-naphthoate + 3 H+ + 2 NADH => 2 H2O + menadione + 2 NAD+ | cytosol | - | - | -
NADH dehydrogenase | H+ + NADH + Ubiquinone <=> NAD+ + Ubiquinol | cytosol | - | nuoN [Rv3158] and nuoE [Rv3149] and nuoA [Rv3145] and nuoL [Rv3156] and nuoJ [Rv3154] and nuoH [Rv3152] and nuoI [Rv3153] and nuoF [Rv3150] and Rv0082 and nuoD [Rv3148] and nuoB [Rv3146] and nuoM [Rv3157] and nuoC [Rv3147] and nuoK [Rv3155] | -
NADH dehydrogenase (ubiquinone-8 ) | H+ + NADH + Ubiquinone-8 => NAD+ + Ubiquinol-8 | cytosol | - | nuoN [Rv3158] and nuoE [Rv3149] and nuoA [Rv3145] and nuoL [Rv3156] and nuoJ [Rv3154] and nuoH [Rv3152] and nuoI [Rv3153] and nuoF [Rv3150] and Rv0082 and nuoD [Rv3148] and nuoB [Rv3146] and nuoM [Rv3157] and nuoC [Rv3147] and nuoK [Rv3155] | -
NADH dehydrogenase (demethylmenaquinone-8 & 0 protons) | 2-Demethylmenaquinone 8 + H+ + NADH => 2-Demethylmenaquinol 8 + NAD+ | cytosol | - | nuoN [Rv3158] and nuoE [Rv3149] and nuoA [Rv3145] and nuoL [Rv3156] and nuoJ [Rv3154] and nuoH [Rv3152] and nuoI [Rv3153] and nuoF [Rv3150] and Rv0082 and nuoD [Rv3148] and nuoB [Rv3146] and nuoM [Rv3157] and nuoC [Rv3147] and nuoK [Rv3155] | -
NAD transhydrogenase | NAD+ + NADPH => NADH + NADP+ | cytosol | 1.6.1.1, 1.6.1.2, 1.6.1.3 | pntB [Rv0157] and pntAb [Rv0156] and pntAa [Rv0155] | -
Nitrate reductase (Ubiquinol-8) | 2 H+ [cytosol] + Nitrate [cytosol] + Ubiquinol-8 [cytosol] => H2O [cytosol] + 2 H+ [extraorganism] + Nitrite [cytosol] + Ubiquinone-8 [cytosol] | several | - | narH [Rv1162] and narG [Rv1161] and narI [Rv1164] and narJ [Rv1163] | -
nitrite Reductase (NADH) | 5 H+ + 3 NADH + Nitrite => 2 H2O + 3 NAD+ + Ammonium | cytosol | 1.7.1.15, 1.7.1.4 | nirB [Rv0252] and nirD [Rv0253] and sirA [Rv2391] | -
polyphosphate kinase | ATP + Diphosphate => ADP + Inorganic triphosphate | cytosol | - | ppk1 [Rv2984] | -
Quinone reductase | H+ + NADPH + Ubiquinone <=> NADP+ + Ubiquinol | cytosol | - | Rv3777 | -
thioredoxin reductase (NADPH) | H+ + NADPH + Oxidized thioredoxin => NADP+ + Reduced thioredoxin | cytosol | 1.6.4.5, 1.8.1.9 | trxB2 [Rv3913] | -
cytochrome-c reductase (ubiquinol: 2 protons) | 2 Ferricytochrome c [cytosol] + 2 H+ [cytosol] + Ubiquinol [cytosol] => 2 Ferrocytochrome c [cytosol] + 2 H+ [extraorganism] + Ubiquinone [cytosol] | several | - | qcrA [Rv2195] and qcrB [Rv2196] and qcrC [Rv2194] | -
cytochrome-c oxidase (2 protons) | 2 Ferrocytochrome c + 0.5 O2 => 2 Ferricytochrome c + H2O | cytosol | - | ctaE [Rv2193] and Rv1451 and ctaD [Rv3043c] and ctaC [Rv2200c] | -
L-Lactate dehydrogenase (menaquinone) | L-Lactate + Menaquinone 8 => Menaquinol 8 + Pyruvate | cytosol | 1.1.2.3 | lldD2 [Rv1872c] | -
Nitrate reductase (Menaquinol-8) | 2 H+ [cytosol] + Menaquinol 8 [cytosol] + Nitrate [cytosol] => H2O [cytosol] + 2 H+ [extraorganism] + Menaquinone 8 [cytosol] + Nitrite [cytosol] | several | - | narH [Rv1162] and narG [Rv1161] and narI [Rv1164] and narJ [Rv1163] | -
NADH dehydrogenase (menaquinone-8 & 0 protons) | H+ + Menaquinone 8 + NADH => Menaquinol 8 + NAD+ | cytosol | - | nuoN [Rv3158] and nuoE [Rv3149] and nuoA [Rv3145] and nuoL [Rv3156] and nuoJ [Rv3154] and nuoH [Rv3152] and nuoI [Rv3153] and nuoF [Rv3150] and Rv0082 and nuoD [Rv3148] and nuoB [Rv3146] and nuoM [Rv3157] and nuoC [Rv3147] and nuoK [Rv3155] | -

Subsystem: Oxidative Phosphorylation